One subsystem of AGORA2 Escherichia coli FVEC1302, a genome-scale metabolic model of Escherichia coli FVEC1302, version 2.01: 13 reactions and 20 genes.

- L-alanine ⇌ D-alanine in the cytosol. Alanine Racemase (EC 5.1.1.1), encoded by 656379.3.55.peg or 656379.3.3271.peg.
- 2 D-alanine + ATP → ADP + D-Alanyl-D-alanine + proton + hydrogenphosphate in the cytosol. D-alanine--D-alanine ligase (EC 6.3.2.4), no gene assigned.
- D-alanine + Flavin adenine dinucleotide oxidized + Water → Flavin adenine dinucleotide reduced + Ammonium + Pyruvate in the cytosol. D-Amino acid dehydrogenase (EC 1.4.99.1), encoded by WP_001266908.1 or ECFG_RS15090.
- N-acetyl-L-aspartate(2-) + Water → Acetate + L-aspartate in the cytosol. N-Acetyl-L-Aspartate Amidohydrolase (EC 3.5.1.15), encoded by ECFG_RS12415.
- L-aspartate + ATP + L-citrulline → AMP + N(omega)-(L-Arginino)succinate + proton + Diphosphate in the cytosol. Argininosuccinate Synthase (EC 6.3.4.5), encoded by 656379.3.3916_23.peg.
- N(omega)-(L-Arginino)succinate ⇌ L-arginine + Fumarate in the cytosol. Argininosuccinate Lyase (EC 4.3.2.1), encoded by 656379.3.1303_25.peg or 656379.3.5210_26.peg.
- L-aspartate + ATP + L-glutamine + Water → AMP + L-asparagine + L-glutamate + proton + Diphosphate in the cytosol. Asparagine Synthase (Glutamine-Hydrolysing) (EC 6.3.5.4), encoded by 656379.3.1449_11.peg.
- L-aspartate + ATP + Ammonium ⇌ ADP + L-asparagine + proton + hydrogenphosphate in the cytosol. L Aspartate ammonia ligase ADP forming, encoded by ECFG_RS05325.
- L-asparagine + Water → L-aspartate + Ammonium in the cytosol. L-Asparagine Amidohydrolase / Cyanoamino Acid Metabolism / Nitrogen Metabolism Ec:3.5.1.1 Ec:3.5.1.38, encoded by 656379.3.2240_16.peg or 656379.3.4356_15.peg.
- L-aspartate + ATP + Ammonium → AMP + L-asparagine + proton + Diphosphate in the cytosol. asparagine synthetase (EC 6.3.1.1), encoded by 656379.3.4601.peg.
- L-aspartate → Fumarate + Ammonium in the cytosol. L-aspartase (EC 4.3.1.1), encoded by ECFG_RS23765 or WP_000069437.1.
- 2-Oxoglutarate + L-aspartate ⇌ L-glutamate + Oxaloacetate in the cytosol. Aspartate Transaminase (EC 2.6.1.1), encoded by 656379.3.1778.peg or 656379.3.3474.peg or 656379.3.4028.peg.
- threo-3-Hydroxy-L-aspartate ⇌ Ammonium + Oxaloacetate in the cytosol. threo-3-hydroxy-L-aspartate ammonia-lyase, encoded by ECFG_RS18010 or WP_000695027.1.

Genes: 656379.3.55.peg, 656379.3.3271.peg, 656379.3.1303_25.peg, 656379.3.5210_26.peg, 656379.3.3916_23.peg, 656379.3.1449_11.peg, 656379.3.4601.peg, ECFG_RS05325, ECFG_RS23765, WP_000069437.1, 656379.3.1778.peg, 656379.3.3474.peg, 656379.3.4028.peg, WP_001266908.1, ECFG_RS15090, ECFG_RS12415, ECFG_RS18010, WP_000695027.1, 656379.3.2240_16.peg, 656379.3.4356_15.peg

Subsystem: Alanine and aspartate metabolism